Metabolic pathways - Streptococcus sanguinis (part 1 of 5)
KEGG pathway ssa01100
Organism: Streptococcus sanguinis (Prokaryotes > Bacteria > Bacilli > Streptococcus)
Projected from a reference pathway through KEGG orthologs, so not all of it need apply to this organism.
Class: Pathway map

Fatty acid biosynthesis, elongation (module M00083, complete in this genome):
1. Acetyl-[acyl-carrier protein] + Malonyl-[acyl-carrier protein] <=> Acetoacetyl-[acp]. Acetyl-[acyl-carrier protein] + Malonyl-[acyl-carrier protein] <=> Acetoacetyl-[acp] + CO2 + Acyl-carrier protein (R04355, EC 2.3.1.179). Catalysed by 3-oxoacyl-[acyl-carrier-protein] synthase II: fabF (SSA_1935).
2. Acetoacetyl-[acp] <=> (3R)-3-Hydroxybutanoyl-[acyl-carrier protein]. (3R)-3-Hydroxybutanoyl-[acyl-carrier protein] + NADP+ <=> Acetoacetyl-[acp] + NADPH + H+ (R04533, EC 1.1.1.100). Catalysed by 3-oxoacyl-[acyl-carrier protein] reductase: SSA_1650, fabG (SSA_1936).
3. (3R)-3-Hydroxybutanoyl-[acyl-carrier protein] <=> But-2-enoyl-[acyl-carrier protein]. (3R)-3-Hydroxybutanoyl-[acyl-carrier protein] <=> But-2-enoyl-[acyl-carrier protein] + H2O (R04428, EC 4.2.1.59). Catalysed by 3-hydroxyacyl-[acyl-carrier-protein] dehydratase: fabZ (SSA_1933).
4. But-2-enoyl-[acyl-carrier protein] <=> Butyryl-[acp]. Butyryl-[acp] + NAD+ <=> But-2-enoyl-[acyl-carrier protein] + NADH + H+ (R04429, EC 1.3.1.9). Catalysed by enoyl-[acyl-carrier protein] reductase II: fabK (SSA_1938).
5. Butyryl-[acp] + Malonyl-[acyl-carrier protein] <=> 3-Oxohexanoyl-[acp]. Butyryl-[acp] + Malonyl-[acyl-carrier protein] <=> 3-Oxohexanoyl-[acp] + CO2 + Acyl-carrier protein (R04952, EC 2.3.1.179). Catalysed by 3-oxoacyl-[acyl-carrier-protein] synthase II: fabF.
6. 3-Oxohexanoyl-[acp] <=> (3R)-3-Hydroxyhexanoyl-[acyl-carrier protein]. (3R)-3-Hydroxyhexanoyl-[acyl-carrier protein] + NADP+ <=> 3-Oxohexanoyl-[acp] + NADPH + H+ (R04953, EC 1.1.1.100). Catalysed by 3-oxoacyl-[acyl-carrier protein] reductase: SSA_1650, fabG.
7. (3R)-3-Hydroxyhexanoyl-[acyl-carrier protein] <=> trans-Hex-2-enoyl-[acp]. (3R)-3-Hydroxyhexanoyl-[acyl-carrier protein] <=> trans-Hex-2-enoyl-[acp] + H2O (R04954, EC 4.2.1.59). Catalysed by 3-hydroxyacyl-[acyl-carrier-protein] dehydratase: fabZ.
8. trans-Hex-2-enoyl-[acp] <=> Hexanoyl-[acp]. Hexanoyl-[acp] + NAD+ <=> trans-Hex-2-enoyl-[acp] + NADH + H+ (R04955, EC 1.3.1.9). Catalysed by enoyl-[acyl-carrier protein] reductase II: fabK.
9. Hexanoyl-[acp] + Malonyl-[acyl-carrier protein] <=> 3-Oxooctanoyl-[acp]. Hexanoyl-[acp] + Malonyl-[acyl-carrier protein] <=> 3-Oxooctanoyl-[acp] + CO2 + Acyl-carrier protein (R04957, EC 2.3.1.179). Catalysed by 3-oxoacyl-[acyl-carrier-protein] synthase II: fabF.
10. 3-Oxooctanoyl-[acp] <=> (3R)-3-Hydroxyoctanoyl-[acyl-carrier protein]. (3R)-3-Hydroxyoctanoyl-[acyl-carrier protein] + NADP+ <=> 3-Oxooctanoyl-[acp] + NADPH + H+ (R04536, EC 1.1.1.100). Catalysed by 3-oxoacyl-[acyl-carrier protein] reductase: SSA_1650, fabG.
11. (3R)-3-Hydroxyoctanoyl-[acyl-carrier protein] <=> trans-Oct-2-enoyl-[acp]. (3R)-3-Hydroxyoctanoyl-[acyl-carrier protein] <=> trans-Oct-2-enoyl-[acp] + H2O (R04537, EC 4.2.1.59). Catalysed by 3-hydroxyacyl-[acyl-carrier-protein] dehydratase: fabZ.
12. trans-Oct-2-enoyl-[acp] <=> Octanoyl-[acp]. Octanoyl-[acp] + NAD+ <=> trans-Oct-2-enoyl-[acp] + NADH + H+ (R04958, EC 1.3.1.9). Catalysed by enoyl-[acyl-carrier protein] reductase II: fabK.
13. Octanoyl-[acp] + Malonyl-[acyl-carrier protein] <=> 3-Oxodecanoyl-[acp]. Octanoyl-[acp] + Malonyl-[acyl-carrier protein] <=> 3-Oxodecanoyl-[acp] + CO2 + Acyl-carrier protein (R04960, EC 2.3.1.179). Catalysed by 3-oxoacyl-[acyl-carrier-protein] synthase II: fabF.
14. 3-Oxodecanoyl-[acp] <=> (3R)-3-Hydroxydecanoyl-[acyl-carrier protein]. (3R)-3-Hydroxydecanoyl-[acyl-carrier protein] + NADP+ <=> 3-Oxodecanoyl-[acp] + NADPH (R04534, EC 1.1.1.100). Catalysed by 3-oxoacyl-[acyl-carrier protein] reductase: SSA_1650, fabG.
15. (3R)-3-Hydroxydecanoyl-[acyl-carrier protein] <=> trans-Dec-2-enoyl-[acp]. (3R)-3-Hydroxydecanoyl-[acyl-carrier protein] <=> trans-Dec-2-enoyl-[acp] + H2O (R04535, EC 4.2.1.59). Catalysed by 3-hydroxyacyl-[acyl-carrier-protein] dehydratase: fabZ.
16. trans-Dec-2-enoyl-[acp] <=> Decanoyl-[acp]. Decanoyl-[acp] + NAD+ <=> trans-Dec-2-enoyl-[acp] + NADH + H+ (R04961, EC 1.3.1.9). Catalysed by enoyl-[acyl-carrier protein] reductase II: fabK.
17. Decanoyl-[acp] + Malonyl-[acyl-carrier protein] <=> 3-Oxododecanoyl-[acp]. Decanoyl-[acp] + Malonyl-[acyl-carrier protein] <=> 3-Oxododecanoyl-[acp] + CO2 + Acyl-carrier protein (R04963, EC 2.3.1.179). Catalysed by 3-oxoacyl-[acyl-carrier-protein] synthase II: fabF.
18. 3-Oxododecanoyl-[acp] <=> (3R)-3-Hydroxydodecanoyl-[acyl-carrier protein]. (3R)-3-Hydroxydodecanoyl-[acyl-carrier protein] + NADP+ <=> 3-Oxododecanoyl-[acp] + NADPH + H+ (R04964, EC 1.1.1.100). Catalysed by 3-oxoacyl-[acyl-carrier protein] reductase: SSA_1650, fabG.
19. (3R)-3-Hydroxydodecanoyl-[acyl-carrier protein] <=> trans-Dodec-2-enoyl-[acp]. (3R)-3-Hydroxydodecanoyl-[acyl-carrier protein] <=> trans-Dodec-2-enoyl-[acp] + H2O (R04965, EC 4.2.1.59). Catalysed by 3-hydroxyacyl-[acyl-carrier-protein] dehydratase: fabZ.
20. trans-Dodec-2-enoyl-[acp] <=> Dodecanoyl-[acyl-carrier protein]. Dodecanoyl-[acyl-carrier protein] + NAD+ <=> trans-Dodec-2-enoyl-[acp] + NADH + H+ (R04724, EC 1.3.1.9). Catalysed by enoyl-[acyl-carrier protein] reductase II: fabK.
21. Dodecanoyl-[acyl-carrier protein] + Malonyl-[acyl-carrier protein] <=> 3-Oxotetradecanoyl-[acp]. Dodecanoyl-[acyl-carrier protein] + Malonyl-[acyl-carrier protein] <=> 3-Oxotetradecanoyl-[acp] + CO2 + Acyl-carrier protein (R04726, EC 2.3.1.179). Catalysed by 3-oxoacyl-[acyl-carrier-protein] synthase II: fabF.
22. 3-Oxotetradecanoyl-[acp] <=> (3R)-3-Hydroxytetradecanoyl-[acyl-carrier protein]. (3R)-3-Hydroxytetradecanoyl-[acyl-carrier protein] + NADP+ <=> 3-Oxotetradecanoyl-[acp] + NADPH + H+ (R04566, EC 1.1.1.100). Catalysed by 3-oxoacyl-[acyl-carrier protein] reductase: SSA_1650, fabG.
23. (3R)-3-Hydroxytetradecanoyl-[acyl-carrier protein] <=> trans-Tetradec-2-enoyl-[acp]. (3R)-3-Hydroxytetradecanoyl-[acyl-carrier protein] <=> trans-Tetradec-2-enoyl-[acp] + H2O (R04568, EC 4.2.1.59). Catalysed by 3-hydroxyacyl-[acyl-carrier-protein] dehydratase: fabZ.
24. trans-Tetradec-2-enoyl-[acp] <=> Tetradecanoyl-[acp]. Tetradecanoyl-[acp] + NAD+ <=> trans-Tetradec-2-enoyl-[acp] + NADH + H+ (R04966, EC 1.3.1.9). Catalysed by enoyl-[acyl-carrier protein] reductase II: fabK.
25. Tetradecanoyl-[acp] + Malonyl-[acyl-carrier protein] <=> 3-Oxohexadecanoyl-[acp]. Tetradecanoyl-[acp] + Malonyl-[acyl-carrier protein] <=> 3-Oxohexadecanoyl-[acp] + CO2 + Acyl-carrier protein (R04968, EC 2.3.1.179). Catalysed by 3-oxoacyl-[acyl-carrier-protein] synthase II: fabF.
26. 3-Oxohexadecanoyl-[acp] <=> (3R)-3-Hydroxypalmitoyl-[acyl-carrier protein]. (3R)-3-Hydroxypalmitoyl-[acyl-carrier protein] + NADP+ <=> 3-Oxohexadecanoyl-[acp] + NADPH + H+ (R04543, EC 1.1.1.100). Catalysed by 3-oxoacyl-[acyl-carrier protein] reductase: SSA_1650, fabG.
27. (3R)-3-Hydroxypalmitoyl-[acyl-carrier protein] <=> trans-Hexadec-2-enoyl-[acp]. (3R)-3-Hydroxypalmitoyl-[acyl-carrier protein] <=> trans-Hexadec-2-enoyl-[acp] + H2O (R04544, EC 4.2.1.59). Catalysed by 3-hydroxyacyl-[acyl-carrier-protein] dehydratase: fabZ.
28. trans-Hexadec-2-enoyl-[acp] <=> Hexadecanoyl-[acp]. Hexadecanoyl-[acp] + NAD+ <=> trans-Hexadec-2-enoyl-[acp] + NADH + H+ (R04969, EC 1.3.1.9). Catalysed by enoyl-[acyl-carrier protein] reductase II: fabK.

Cobalamin biosynthesis, anaerobic, uroporphyrinogen III => sirohydrochlorin => cobyrinate a,c-diamide (module M00924, complete in this genome):
1. Uroporphyrinogen III <=> Precorrin 2. 2 S-Adenosyl-L-methionine + Uroporphyrinogen III <=> 2 S-Adenosyl-L-homocysteine + Precorrin 2 (R03194, EC 2.1.1.107). Catalysed by uroporphyrinogen III methyltransferase / synthase: SSA_0474.
2. Precorrin 2 <=> Sirohydrochlorin. Precorrin 2 + NAD+ <=> Sirohydrochlorin + NADH + H+ (R03947, EC 1.3.1.76). Catalysed by precorrin-2 dehydrogenase: SSA_0483.
3. Sirohydrochlorin <=> Cobalt-sirohydrochlorin. Sirohydrochlorin + Cobalt ion <=> Cobalt-sirohydrochlorin + 2 H+ (R05807, EC 4.99.1.3). Catalysed by sirohydrochlorin cobaltochelatase: SSA_0475.
4. Cobalt-sirohydrochlorin <=> Cobalt-factor III. Cobalt-sirohydrochlorin + S-Adenosyl-L-methionine <=> Cobalt-factor III + S-Adenosyl-L-homocysteine (R05808, EC 2.1.1.151). Catalysed by precorrin-2/cobalt-factor-2 C20-methyltransferase: SSA_0476.
5. Cobalt-factor III <=> Cobalt-precorrin 4. S-Adenosyl-L-methionine + Cobalt-factor III + Reduced acceptor <=> S-Adenosyl-L-homocysteine + Cobalt-precorrin 4 + Acceptor (R11580, EC 2.1.1.272). Catalysed by precorrin-3B C17-methyltransferase / cobalt-factor III methyltransferase: SSA_0472.
6. Cobalt-precorrin 4 <=> Cobalt-precorrin 5A. Cobalt-precorrin 4 + S-Adenosyl-L-methionine <=> Cobalt-precorrin 5A + S-Adenosyl-L-homocysteine (R05810, EC 2.1.1.271). Catalysed by precorrin-4/cobalt-precorrin-4 C11-methyltransferase: cobM (SSA_0470).
7. Cobalt-precorrin 5A <=> Cobalt-precorrin 5B. Cobalt-precorrin 5A + H2O <=> Cobalt-precorrin 5B + Acetaldehyde (R07772, EC 3.7.1.12). Catalysed by cobalt-precorrin 5A hydrolase: SSA_0471.
8. Cobalt-precorrin 5B <=> Cobalt-precorrin 6. Cobalt-precorrin 5B + S-Adenosyl-L-methionine <=> Cobalt-precorrin 6 + S-Adenosyl-L-homocysteine (R07773, EC 2.1.1.195). Catalysed by cobalt-precorrin-5B (C1)-methyltransferase: SSA_0467.
9. Cobalt-precorrin 6 <=> Cobalt-dihydro-precorrin 6. Cobalt-precorrin 6 + NADH + H+ <=> Cobalt-dihydro-precorrin 6 + NAD+ (R05812, EC 1.3.1.106). Catalysed by precorrin-6A/cobalt-precorrin-6A reductase: SSA_0473.
10. Cobalt-dihydro-precorrin 6 <=> Cobalt-precorrin 7. Cobalt-dihydro-precorrin 6 + S-Adenosyl-L-methionine <=> Cobalt-precorrin 7 + S-Adenosyl-L-homocysteine + CO2 (R07774, EC 2.1.1.196). Catalysed by cobalt-precorrin-6B (C15)-methyltransferase: cobL (SSA_0469).
11. Cobalt-precorrin 7 <=> Cobalt-precorrin 8. Cobalt-precorrin 7 + S-Adenosyl-L-methionine <=> Cobalt-precorrin 8 + S-Adenosyl-L-homocysteine (R07775, EC 2.1.1.289). Catalysed by cobalt-precorrin-7 (C5)-methyltransferase: SSA_0468.
12. Cobalt-precorrin 8 <=> Cobyrinate (R05814, EC 5.4.99.60). Catalysed by precorrin-8X/cobalt-precorrin-8 methylmutase: SSA_0465, SSA_0466.
13. Cobyrinate <=> Cob(II)yrinate a,c diamide. Cobyrinate + 2 L-Glutamine + 2 ATP + 2 H2O <=> Cob(II)yrinate a,c diamide + 2 L-Glutamate + 2 ADP + 2 Orthophosphate (R05815, EC 6.3.5.11). Catalysed by cobyrinic acid a,c-diamide synthase: SSA_0463.

Valine/isoleucine biosynthesis, pyruvate => valine / 2-oxobutanoate => isoleucine (module M00019, complete in this genome):
1. Pyruvate <=> (S)-2-Acetolactate. (S)-2-Acetolactate + CO2 <=> 2 Pyruvate (R00226, EC 2.2.1.6). Catalysed by acetolactate synthase I/II/III large subunit: ilvB (SSA_1970); acetolactate synthase I/III small subunit: ilvN (SSA_1969).
2. (S)-2-Acetolactate <=> 3-Hydroxy-3-methyl-2-oxobutanoic acid (R05071, EC 1.1.1.86). Catalysed by ketol-acid reductoisomerase: ilvC (SSA_1968).
3. 3-Hydroxy-3-methyl-2-oxobutanoic acid => (R)-2,3-Dihydroxy-3-methylbutanoate. (R)-2,3-Dihydroxy-3-methylbutanoate + NADP+ <=> 3-Hydroxy-3-methyl-2-oxobutanoic acid + NADPH + H+ (R04440, EC 1.1.1.86). Catalysed by ketol-acid reductoisomerase: ilvC.
  Alternative to steps 2-3: (S)-2-Acetolactate => (R)-2,3-Dihydroxy-3-methylbutanoate. (R)-2,3-Dihydroxy-3-methylbutanoate + NADP+ <=> (S)-2-Acetolactate + NADPH + H+ (R04439, EC 1.1.1.86). Catalysed by ketol-acid reductoisomerase: ilvC.
4. (R)-2,3-Dihydroxy-3-methylbutanoate <=> 3-Methyl-2-oxobutanoic acid. (R)-2,3-Dihydroxy-3-methylbutanoate <=> 3-Methyl-2-oxobutanoic acid + H2O (R04441, EC 4.2.1.9). Catalysed by dihydroxy-acid dehydratase: ilvD (SSA_2286).
5. 3-Methyl-2-oxobutanoic acid <=> L-Valine. L-Valine + 2-Oxoglutarate <=> 3-Methyl-2-oxobutanoic acid + L-Glutamate (R01214, EC 2.6.1.42). Catalysed by branched-chain amino acid aminotransferase: ilvE (SSA_1225).
6. New starting compound: 2-Oxobutanoate <=> (S)-2-Aceto-2-hydroxybutanoate. Pyruvate + 2-Oxobutanoate <=> (S)-2-Aceto-2-hydroxybutanoate + CO2 (R08648, EC 2.2.1.6). Catalysed by acetolactate synthase I/II/III large subunit: ilvB; acetolactate synthase I/III small subunit: ilvN.
7. (S)-2-Aceto-2-hydroxybutanoate <=> (R)-3-Hydroxy-3-methyl-2-oxopentanoate (R05069, EC 1.1.1.86). Catalysed by ketol-acid reductoisomerase: ilvC.
8. (R)-3-Hydroxy-3-methyl-2-oxopentanoate => (R)-2,3-Dihydroxy-3-methylpentanoate. (R)-2,3-Dihydroxy-3-methylpentanoate + NADP+ <=> (R)-3-Hydroxy-3-methyl-2-oxopentanoate + NADPH + H+ (R05068, EC 1.1.1.86). Catalysed by ketol-acid reductoisomerase: ilvC.
9. (R)-2,3-Dihydroxy-3-methylpentanoate <=> (S)-3-Methyl-2-oxopentanoic acid. (R)-2,3-Dihydroxy-3-methylpentanoate <=> (S)-3-Methyl-2-oxopentanoic acid + H2O (R05070, EC 4.2.1.9). Catalysed by dihydroxy-acid dehydratase: ilvD.
10. (S)-3-Methyl-2-oxopentanoic acid <=> L-Isoleucine. L-Isoleucine + 2-Oxoglutarate <=> (S)-3-Methyl-2-oxopentanoic acid + L-Glutamate (R02199, EC 2.6.1.42). Catalysed by branched-chain amino acid aminotransferase: ilvE.

De novo purine biosynthesis, PRPP + glutamine => IMP (module M00048, complete in this genome):
1. 5-Phospho-alpha-D-ribose 1-diphosphate + L-Glutamine <=> 5-Phosphoribosylamine. 5-Phosphoribosylamine + Diphosphate + L-Glutamate <=> L-Glutamine + 5-Phospho-alpha-D-ribose 1-diphosphate + H2O (R01072, EC 2.4.2.14). Catalysed by amidophosphoribosyltransferase: purF (SSA_0031).
2. 5-Phosphoribosylamine <=> 5'-Phosphoribosylglycinamide. ATP + 5-Phosphoribosylamine + Glycine <=> ADP + Orthophosphate + 5'-Phosphoribosylglycinamide (R04144, EC 6.3.4.13). Catalysed by phosphoribosylamine---glycine ligase: purD (SSA_0037).
3. 5'-Phosphoribosylglycinamide <=> 5'-Phosphoribosyl-N-formylglycinamide. 10-Formyltetrahydrofolate + 5'-Phosphoribosylglycinamide <=> Tetrahydrofolate + 5'-Phosphoribosyl-N-formylglycinamide (R04325, EC 2.1.2.2). Catalysed by phosphoribosylglycinamide formyltransferase 1: purN (SSA_0033).
4. 5'-Phosphoribosyl-N-formylglycinamide <=> 2-(Formamido)-N1-(5'-phosphoribosyl)acetamidine. ATP + 5'-Phosphoribosyl-N-formylglycinamide + L-Glutamine + H2O <=> ADP + Orthophosphate + 2-(Formamido)-N1-(5'-phosphoribosyl)acetamidine + L-Glutamate (R04463, EC 6.3.5.3). Catalysed by phosphoribosylformylglycinamidine synthase: purL (SSA_0030).
5. 2-(Formamido)-N1-(5'-phosphoribosyl)acetamidine <=> Aminoimidazole ribotide. ATP + 2-(Formamido)-N1-(5'-phosphoribosyl)acetamidine <=> ADP + Orthophosphate + Aminoimidazole ribotide (R04208, EC 6.3.3.1). Catalysed by phosphoribosylformylglycinamidine cyclo-ligase: purM (SSA_0032).
6. Aminoimidazole ribotide <=> 5-Carboxyamino-1-(5-phospho-D-ribosyl)imidazole. ATP + Aminoimidazole ribotide + HCO3- <=> ADP + Orthophosphate + 5-Carboxyamino-1-(5-phospho-D-ribosyl)imidazole (R07404, EC 6.3.4.18). Catalysed by 5-(carboxyamino)imidazole ribonucleotide synthase: purK (SSA_0040).
7. 5-Carboxyamino-1-(5-phospho-D-ribosyl)imidazole <=> 1-(5-Phospho-D-ribosyl)-5-amino-4-imidazolecarboxylate (R07405, EC 5.4.99.18). Catalysed by 5-(carboxyamino)imidazole ribonucleotide mutase: purE (SSA_0039).
8. 1-(5-Phospho-D-ribosyl)-5-amino-4-imidazolecarboxylate <=> 1-(5'-Phosphoribosyl)-5-amino-4-(N-succinocarboxamide)-imidazole. ATP + 1-(5-Phospho-D-ribosyl)-5-amino-4-imidazolecarboxylate + L-Aspartate <=> ADP + Orthophosphate + 1-(5'-Phosphoribosyl)-5-amino-4-(N-succinocarboxamide)-imidazole (R04591, EC 6.3.2.6). Catalysed by phosphoribosylaminoimidazole-succinocarboxamide synthase: purC (SSA_0028).
9. 1-(5'-Phosphoribosyl)-5-amino-4-(N-succinocarboxamide)-imidazole <=> 1-(5'-Phosphoribosyl)-5-amino-4-imidazolecarboxamide. 1-(5'-Phosphoribosyl)-5-amino-4-(N-succinocarboxamide)-imidazole <=> Fumarate + 1-(5'-Phosphoribosyl)-5-amino-4-imidazolecarboxamide (R04559, EC 4.3.2.2). Catalysed by adenylosuccinate lyase: purB (SSA_0046).
10. 1-(5'-Phosphoribosyl)-5-amino-4-imidazolecarboxamide <=> 1-(5'-Phosphoribosyl)-5-formamido-4-imidazolecarboxamide. 10-Formyltetrahydrofolate + 1-(5'-Phosphoribosyl)-5-amino-4-imidazolecarboxamide <=> Tetrahydrofolate + 1-(5'-Phosphoribosyl)-5-formamido-4-imidazolecarboxamide (R04560, EC 2.1.2.3). Catalysed by phosphoribosylaminoimidazolecarboxamide formyltransferase / IMP cyclohydrolase: purH (SSA_0035).
11. 1-(5'-Phosphoribosyl)-5-formamido-4-imidazolecarboxamide <=> IMP. IMP + H2O <=> 1-(5'-Phosphoribosyl)-5-formamido-4-imidazolecarboxamide (R01127, EC 3.5.4.10). Catalysed by phosphoribosylaminoimidazolecarboxamide formyltransferase / IMP cyclohydrolase: purH.

Histidine biosynthesis, PRPP => histidine (module M00026, complete in this genome):
1. 5-Phospho-alpha-D-ribose 1-diphosphate <=> 1-(5-Phospho-D-ribosyl)-ATP. 1-(5-Phospho-D-ribosyl)-ATP + Diphosphate <=> ATP + 5-Phospho-alpha-D-ribose 1-diphosphate (R01071, EC 2.4.2.17). Catalysed by ATP phosphoribosyltransferase: hisG (SSA_1447); ATP phosphoribosyltransferase regulatory subunit: hisZ (SSA_1448).
2. 1-(5-Phospho-D-ribosyl)-ATP <=> Phosphoribosyl-AMP. 1-(5-Phospho-D-ribosyl)-ATP + H2O <=> Phosphoribosyl-AMP + Diphosphate (R04035, EC 3.6.1.31). Catalysed by phosphoribosyl-ATP pyrophosphohydrolase: SSA_1440.
3. Phosphoribosyl-AMP <=> 5-(5-Phospho-D-ribosylaminoformimino)-1-(5-phosphoribosyl)-imidazole-4-carboxamide. Phosphoribosyl-AMP + H2O <=> 5-(5-Phospho-D-ribosylaminoformimino)-1-(5-phosphoribosyl)-imidazole-4-carboxamide (R04037, EC 3.5.4.19). Catalysed by phosphoribosyl-AMP cyclohydrolase: hisI (SSA_1441).
4. 5-(5-Phospho-D-ribosylaminoformimino)-1-(5-phosphoribosyl)-imidazole-4-carboxamide <=> N-(5'-Phospho-D-1'-ribulosylformimino)-5-amino-1-(5''-phospho-D-ribosyl)-4-imidazolecarboxamide (R04640, EC 5.3.1.16). Catalysed by phosphoribosylformimino-5-aminoimidazole carboxamide ribotide isomerase: hisA (SSA_1443).
5. N-(5'-Phospho-D-1'-ribulosylformimino)-5-amino-1-(5''-phospho-D-ribosyl)-4-imidazolecarboxamide <=> D-erythro-1-(Imidazol-4-yl)glycerol 3-phosphate. N-(5'-Phospho-D-1'-ribulosylformimino)-5-amino-1-(5''-phospho-D-ribosyl)-4-imidazolecarboxamide + L-Glutamine <=> D-erythro-1-(Imidazol-4-yl)glycerol 3-phosphate + 1-(5'-Phosphoribosyl)-5-amino-4-imidazolecarboxamide + L-Glutamate (R04558, EC 4.3.2.10). Catalysed by imidazole glycerol-phosphate synthase subunit HisF: hisF (SSA_1442); imidazole glycerol-phosphate synthase subunit HisH: hisH (SSA_1444).
6. D-erythro-1-(Imidazol-4-yl)glycerol 3-phosphate <=> 3-(Imidazol-4-yl)-2-oxopropyl phosphate. D-erythro-1-(Imidazol-4-yl)glycerol 3-phosphate <=> 3-(Imidazol-4-yl)-2-oxopropyl phosphate + H2O (R03457, EC 4.2.1.19). Catalysed by imidazoleglycerol-phosphate dehydratase: hisB (SSA_1445).
7. 3-(Imidazol-4-yl)-2-oxopropyl phosphate <=> L-Histidinol phosphate. L-Histidinol phosphate + 2-Oxoglutarate <=> 3-(Imidazol-4-yl)-2-oxopropyl phosphate + L-Glutamate (R03243, EC 2.6.1.9). Catalysed by histidinol-phosphate aminotransferase: hisC (SSA_1449).
8. L-Histidinol phosphate <=> L-Histidinol. L-Histidinol phosphate + H2O <=> L-Histidinol + Orthophosphate (R03013, EC 3.1.3.15). Catalysed by histidinol-phosphatase (PHP family): hisK (SSA_1439).
9. L-Histidinol <=> L-Histidinal. L-Histidinol + NAD+ <=> L-Histidinal + NADH + H+ (R03012, EC 1.1.1.23). Catalysed by histidinol dehydrogenase: hisD (SSA_1446).
10. L-Histidinal <=> L-Histidine. L-Histidinal + H2O + NAD+ <=> L-Histidine + NADH + H+ (R01163, EC 1.1.1.23). Catalysed by histidinol dehydrogenase: hisD.

Glycolysis (Embden-Meyerhof pathway), glucose => pyruvate (module M00001, complete in this genome):
1. alpha-D-Glucose <=> alpha-D-Glucose 6-phosphate. ATP + alpha-D-Glucose <=> ADP + alpha-D-Glucose 6-phosphate (R01786, EC 2.7.1.2). Catalysed by glucokinase: glcK (SSA_1090).
2. alpha-D-Glucose 6-phosphate <=> D-Fructose 6-phosphate (R13199, EC 5.3.1.9). Catalysed by glucose-6-phosphate isomerase: pgi (SSA_2183).
3. D-Fructose 6-phosphate <=> D-Fructose 1,6-bisphosphate. ATP + D-Fructose 6-phosphate <=> ADP + D-Fructose 1,6-bisphosphate (R00756, EC 2.7.1.11). Catalysed by 6-phosphofructokinase 1: pfk (SSA_0847).
4. D-Fructose 1,6-bisphosphate <=> Glycerone phosphate + D-Glyceraldehyde 3-phosphate (R01068, EC 4.1.2.13). Catalysed by fructose-bisphosphate aldolase, class II: fba (SSA_1992).
5. Glycerone phosphate <=> D-Glyceraldehyde 3-phosphate. D-Glyceraldehyde 3-phosphate <=> Glycerone phosphate (R01015, EC 5.3.1.1). Catalysed by triosephosphate isomerase (TIM): tpi (SSA_0859).
6. D-Glyceraldehyde 3-phosphate <=> 3-Phospho-D-glyceroyl phosphate. D-Glyceraldehyde 3-phosphate + Orthophosphate + NAD+ <=> 3-Phospho-D-glyceroyl phosphate + NADH + H+ (R01061, EC 1.2.1.12). Catalysed by glyceraldehyde 3-phosphate dehydrogenase (phosphorylating): gapA (SSA_2108).
7. 3-Phospho-D-glyceroyl phosphate <=> 3-Phospho-D-glycerate. ATP + 3-Phospho-D-glycerate <=> ADP + 3-Phospho-D-glyceroyl phosphate (R01512, EC 2.7.2.3). Catalysed by phosphoglycerate kinase: pgk (SSA_0302).
8. 3-Phospho-D-glycerate <=> 2-Phospho-D-glycerate. 2-Phospho-D-glycerate <=> 3-Phospho-D-glycerate (R01518, EC 5.4.2.11). Catalysed by 2,3-bisphosphoglycerate-dependent phosphoglycerate mutase: gpmA (SSA_0688).
9. 2-Phospho-D-glycerate <=> Phosphoenolpyruvate. 2-Phospho-D-glycerate <=> Phosphoenolpyruvate + H2O (R00658, EC 4.2.1.11). Catalysed by enolase 1/2/3: eno (SSA_0886).
10. Phosphoenolpyruvate <=> Pyruvate. ATP + Pyruvate <=> ADP + Phosphoenolpyruvate (R00200, EC 2.7.1.40). Catalysed by pyruvate kinase: pykF (SSA_0848).

Cobalamin biosynthesis, cobyrinate a,c-diamide => cobalamin (module M00122, complete in this genome):
1. Cob(II)yrinate a,c diamide <=> Adenosyl cobyrinate a,c diamide. 2 ATP + 2 Cob(II)yrinate a,c diamide + [Reduced NADPH---hemoprotein reductase] <=> 2 Triphosphate + 2 Adenosyl cobyrinate a,c diamide + [Oxidized NADPH---hemoprotein reductase] (R12184, EC 2.5.1.17). Catalysed by cob(I)alamin adenosyltransferase: SSA_0482, SSA_0513.
2. Adenosyl cobyrinate a,c diamide <=> Adenosyl cobyrinate hexaamide. Adenosyl cobyrinate a,c diamide + 4 L-Glutamine + 4 ATP + 4 H2O <=> Adenosyl cobyrinate hexaamide + 4 L-Glutamate + 4 Orthophosphate + 4 ADP (R05225, EC 6.3.5.10). Catalysed by adenosylcobyric acid synthase: SSA_0481.
3. Adenosyl cobyrinate hexaamide <=> Adenosyl cobinamide. ATP + Adenosyl cobyrinate hexaamide + (R)-1-Aminopropan-2-ol <=> ADP + Orthophosphate + Adenosyl cobinamide (R07302, EC 6.3.1.10). Catalysed by adenosylcobinamide-phosphate synthase: SSA_0464.
4. Adenosyl cobinamide <=> Adenosyl cobinamide phosphate. Adenosyl cobinamide + ATP <=> Adenosyl cobinamide phosphate + ADP (R05221, EC 2.7.1.156). Catalysed by adenosylcobinamide kinase / adenosylcobinamide-phosphate guanylyltransferase: cobU (SSA_0489). Alternatively: Adenosyl cobinamide + GTP <=> Adenosyl cobinamide phosphate + GDP (R06558, EC 2.7.1.156). Catalysed by adenosylcobinamide kinase / adenosylcobinamide-phosphate guanylyltransferase: cobU.
  Alternative to steps 3-4: Adenosyl cobyrinate hexaamide <=> Adenosyl cobinamide phosphate. Adenosyl cobyrinate hexaamide + D-1-Aminopropan-2-ol O-phosphate + ATP <=> Adenosyl cobinamide phosphate + ADP + Orthophosphate (R06529, EC 6.3.1.10). Catalysed by adenosylcobinamide-phosphate synthase: SSA_0464.
5. Adenosyl cobinamide phosphate <=> Adenosine-GDP-cobinamide. Adenosyl cobinamide phosphate + GTP <=> Adenosine-GDP-cobinamide + Diphosphate (R05222, EC 2.7.7.62). Catalysed by adenosylcobinamide kinase / adenosylcobinamide-phosphate guanylyltransferase: cobU.
6. New starting compound: Dimethylbenzimidazole <=> N1-(5-Phospho-alpha-D-ribosyl)-5,6-dimethylbenzimidazole. Nicotinate D-ribonucleotide + Dimethylbenzimidazole <=> Nicotinate + N1-(5-Phospho-alpha-D-ribosyl)-5,6-dimethylbenzimidazole + H+ (R04148, EC 2.4.2.21). Catalysed by nicotinate-nucleotide--dimethylbenzimidazole phosphoribosyltransferase: SSA_0512.
7. N1-(5-Phospho-alpha-D-ribosyl)-5,6-dimethylbenzimidazole <=> alpha-Ribazole. N1-(5-Phospho-alpha-D-ribosyl)-5,6-dimethylbenzimidazole + H2O <=> alpha-Ribazole + Orthophosphate (R04594, EC 3.1.3.73). Catalysed by alpha-ribazole phosphatase: SSA_0491.
8. Adenosine-GDP-cobinamide + alpha-Ribazole <=> Cobamide coenzyme. Cobamide coenzyme + GMP <=> Adenosine-GDP-cobinamide + alpha-Ribazole (R05223, EC 2.7.8.26). Catalysed by adenosylcobinamide-GDP ribazoletransferase: SSA_0490.

Methionine biosynthesis, aspartate => homoserine => methionine (module M00017, complete in this genome):
1. L-Aspartate <=> 4-Phospho-L-aspartate. ATP + L-Aspartate <=> ADP + 4-Phospho-L-aspartate (R00480, EC 2.7.2.4). Catalysed by aspartate kinase: lysC (SSA_1943).
2. 4-Phospho-L-aspartate <=> L-Aspartate 4-semialdehyde. L-Aspartate 4-semialdehyde + Orthophosphate + NADP+ <=> 4-Phospho-L-aspartate + NADPH + H+ (R02291, EC 1.2.1.11). Catalysed by aspartate-semialdehyde dehydrogenase: asd (SSA_1194).
3. L-Aspartate 4-semialdehyde <=> L-Homoserine. L-Homoserine + NAD+ <=> L-Aspartate 4-semialdehyde + NADH + H+ (R01773, EC 1.1.1.3). Catalysed by homoserine dehydrogenase: hom (SSA_1043). Alternatively: L-Homoserine + NADP+ <=> L-Aspartate 4-semialdehyde + NADPH + H+ (R01775, EC 1.1.1.3). Catalysed by homoserine dehydrogenase: hom.
4. L-Homoserine <=> O-Succinyl-L-homoserine. Succinyl-CoA + L-Homoserine <=> CoA + O-Succinyl-L-homoserine (R01777, EC 2.3.1.46). Catalysed by homoserine O-succinyltransferase/O-acetyltransferase: metA (SSA_1420).
5. O-Succinyl-L-homoserine <=> L-Cystathionine. O-Succinyl-L-homoserine + L-Cysteine <=> L-Cystathionine + Succinate (R03260, EC 2.5.1.48). Catalysed by cystathionine gamma-synthase: metB (SSA_1737).
6. From the product of step 3: L-Homoserine <=> O-Phospho-L-homoserine. ATP + L-Homoserine <=> ADP + O-Phospho-L-homoserine (R01771, EC 2.7.1.39). Catalysed by homoserine kinase: thrB (SSA_1044).
7. O-Phospho-L-homoserine <=> L-Cystathionine. Reaction R13363. No gene is listed for this step.
8. L-Cystathionine <=> L-Homocysteine. L-Cystathionine + H2O <=> L-Homocysteine + Ammonia + Pyruvate (R01286, EC 4.4.1.13). Catalysed by cysteine-S-conjugate beta-lyase: SSA_1736.
9. L-Homocysteine <=> L-Methionine. 5-Methyltetrahydropteroyltri-L-glutamate + L-Homocysteine <=> Tetrahydropteroyltri-L-glutamate + L-Methionine (R04405, EC 2.1.1.14). Catalysed by 5-methyltetrahydropteroyltriglutamate--homocysteine methyltransferase: metE (SSA_0416).

Citrate cycle, first carbon oxidation, oxaloacetate => 2-oxoglutarate (module M00010, complete in this genome):
1. Oxaloacetate + Acetyl-CoA <=> Citrate. Citrate + CoA <=> Acetyl-CoA + H2O + Oxaloacetate (R00351, EC 2.3.3.1, 2.3.3.5). Catalysed by citrate synthase: SSA_0703.
2. Citrate <=> Isocitrate. Citrate <=> cis-Aconitate + H2O (R01325, EC 4.2.1.3). Catalysed by aconitate hydratase: citB (SSA_0702). Then: Isocitrate <=> cis-Aconitate + H2O (R01900, EC 4.2.1.3). Catalysed by aconitate hydratase: citB. Alternatively: Citrate <=> Isocitrate (R01324, EC 4.2.1.3). Catalysed by aconitate hydratase: citB.
3. Isocitrate <=> 2-Oxoglutarate. Isocitrate + NADP+ <=> Oxalosuccinate + NADPH + H+ (R01899, EC 1.1.1.42). Catalysed by isocitrate dehydrogenase: SSA_0704. Then: Oxalosuccinate <=> 2-Oxoglutarate + CO2 (R00268, EC 1.1.1.42). Catalysed by isocitrate dehydrogenase: SSA_0704. Alternatively: Isocitrate + NADP+ <=> 2-Oxoglutarate + CO2 + NADPH + H+ (R00267, EC 1.1.1.42). Catalysed by isocitrate dehydrogenase: SSA_0704.

UDP-MurNAc biosynthesis, Fru-6P => UDP-MurNAc (module M00995, complete in this genome):
1. D-Fructose 6-phosphate <=> D-Glucosamine 6-phosphate. L-Glutamine + D-Fructose 6-phosphate <=> L-Glutamate + D-Glucosamine 6-phosphate (R00768, EC 2.6.1.16). Catalysed by glutamine---fructose-6-phosphate transaminase (isomerizing): glmS (SSA_2107).
2. D-Glucosamine 6-phosphate <=> alpha-D-Glucosamine 1-phosphate. alpha-D-Glucosamine 1-phosphate <=> D-Glucosamine 6-phosphate (R02060, EC 5.4.2.10). Catalysed by phosphoglucosamine mutase: glmM (SSA_0804).
3. alpha-D-Glucosamine 1-phosphate <=> N-Acetyl-alpha-D-glucosamine 1-phosphate. Acetyl-CoA + alpha-D-Glucosamine 1-phosphate <=> CoA + N-Acetyl-alpha-D-glucosamine 1-phosphate (R05332, EC 2.3.1.157). Catalysed by bifunctional UDP-N-acetylglucosamine pyrophosphorylase / glucosamine-1-phosphate N-acetyltransferase: glmU (SSA_1642).
4. N-Acetyl-alpha-D-glucosamine 1-phosphate <=> UDP-N-acetyl-alpha-D-glucosamine. UTP + N-Acetyl-alpha-D-glucosamine 1-phosphate <=> Diphosphate + UDP-N-acetyl-alpha-D-glucosamine (R00416, EC 2.7.7.23). Catalysed by bifunctional UDP-N-acetylglucosamine pyrophosphorylase / glucosamine-1-phosphate N-acetyltransferase: glmU.
5. UDP-N-acetyl-alpha-D-glucosamine <=> UDP-N-acetyl-3-(1-carboxyvinyl)-D-glucosamine. Phosphoenolpyruvate + UDP-N-acetyl-alpha-D-glucosamine <=> UDP-N-acetyl-3-(1-carboxyvinyl)-D-glucosamine + Orthophosphate (R00660, EC 2.5.1.7). Catalysed by UDP-N-acetylglucosamine 1-carboxyvinyltransferase: murA (SSA_0791), murZ (SSA_1494).
6. UDP-N-acetyl-3-(1-carboxyvinyl)-D-glucosamine <=> UDP-N-acetylmuramate. UDP-N-acetylmuramate + NAD+ <=> UDP-N-acetyl-3-(1-carboxyvinyl)-D-glucosamine + NADH + H+ (R03191, EC 1.3.1.98). Catalysed by UDP-N-acetylmuramate dehydrogenase: murB (SSA_1047). Alternatively: UDP-N-acetylmuramate + NADP+ <=> UDP-N-acetyl-3-(1-carboxyvinyl)-D-glucosamine + NADPH + H+ (R03192, EC 1.3.1.98). Catalysed by UDP-N-acetylmuramate dehydrogenase: murB.

Tryptophan biosynthesis, chorismate => tryptophan (module M00023, complete in this genome):
1. Chorismate <=> Anthranilate. Chorismate + Ammonia <=> Anthranilate + Pyruvate + H2O (R00985, EC 4.1.3.27). Catalysed by anthranilate synthase component I: trpE (SSA_0632); anthranilate synthase component II: trpG (SSA_0633). Alternatively: Chorismate + L-Glutamine <=> Anthranilate + Pyruvate + L-Glutamate (R00986, EC 4.1.3.27). Catalysed by anthranilate synthase component I: trpE; anthranilate synthase component II: trpG.
2. Anthranilate <=> N-(5-Phospho-D-ribosyl)anthranilate. N-(5-Phospho-D-ribosyl)anthranilate + Diphosphate <=> Anthranilate + 5-Phospho-alpha-D-ribose 1-diphosphate (R01073, EC 2.4.2.18). Catalysed by anthranilate phosphoribosyltransferase: trpD (SSA_0634).
3. N-(5-Phospho-D-ribosyl)anthranilate <=> 1-(2-Carboxyphenylamino)-1-deoxy-D-ribulose 5-phosphate (R03509, EC 5.3.1.24). Catalysed by phosphoribosylanthranilate isomerase: trpF (SSA_0636).
